Phenylalanine metabolism - Haemophilus influenzae C486
KEGG pathway hic00360
Organism: Haemophilus influenzae C486 (Prokaryotes > Bacteria > other Gammaproteobacteria > Haemophilus)
Genes are placed on KEGG's reference pathway by orthology. The organism may not use every step.
Class: Metabolism > Amino acid metabolism

[Reactions]
- Phenylpyruvate <=> L-Phenylalanine. L-Phenylalanine + 2-Oxoglutarate <=> Phenylpyruvate + L-Glutamate (R00694, EC 2.6.1.1, 2.6.1.9). Catalysed by aspartate aminotransferase: aspC (NTHIC486_01493); histidinol-phosphate aminotransferase: hisC (NTHIC486_00516), hisC2 (NTHIC486_01577).
